One subsystem of AGORA2 Escherichia coli 2875150, a genome-scale metabolic model of Escherichia coli 2875150, version 2.01: 15 reactions and 21 genes.

1. 4-amino-5-hydroxymethyl-2-methylpyrimidine synthetase
   5-amino-1-(5-phospho-D-ribosyl)imidazole + Water -> 4-Amino-5-hydroxymethyl-2-methylpyrimidine + glycolaldehyde + 0.5 O2 + hydrogenphosphate  (cytosol)
   Genes: EC2875150_RS02355
   MetaNetX MNXR80464

2. hydroxymethylpyrimidine kinase (ATP), EC 2.7.1.49
   4-Amino-5-hydroxymethyl-2-methylpyrimidine + ATP -> 4-Amino-2-methyl-5-phosphomethylpyrimidine + ADP + proton  (cytosol)
   Genes: EC2875150_RS11380
   MetaNetX MNXR2985

3. phosphomethylpyrimidine kinase, EC 2.7.4.7
   4-Amino-2-methyl-5-phosphomethylpyrimidine + ATP -> 2-Methyl-4-amino-5-hydroxymethylpyrimidine diphosphate + ADP  (cytosol)
   Genes: 1116036.3.2833_18.peg
   MetaNetX MNXR69768

4. thiamine-phosphate diphosphorylase, EC 2.5.1.3
   2-Methyl-4-amino-5-hydroxymethylpyrimidine diphosphate + 4-Methyl-5-(2-phosphoethyl)-thiazole + proton -> Diphosphate + Thiamin monophosphate  (cytosol)
   Genes: EC2875150_RS02360
   MetaNetX MNXR55960

5. Thiamin Phosphatase, EC 3.1.3.1, 3.1.3.100, 3.1.3.2
   Water + Thiamin monophosphate -> hydrogenphosphate + Thiamin  (cytosol)
   Genes: WP_001405326.1
   KEGG R02135; MetaNetX MNXR104823

6. thiamine kinase, EC 2.7.1.89
   ATP + Thiamin -> ADP + proton + Thiamin monophosphate  (cytosol)
   Genes: WP_001404995.1 or EC2875150_RS16815

7. thiamine-phosphate kinase, EC 2.7.4.16
   ATP + Thiamin monophosphate -> ADP + Thiamine diphosphate  (cytosol)
   Genes: EC2875150_RS20380

8. Thiamine-phosphate diphosphorylase
   2-Methyl-4-amino-5-hydroxymethylpyrimidine diphosphate + 4-Methyl-5-[2-(phosphonooxy)ethyl]-1,3-thiazole-2-carboxylate + 2 proton <-> Carbon dioxide + Diphosphate + Thiamin monophosphate  (cytosol)
   Genes: 1116036.3.4815_5.peg

9. thiaminase, EC 3.5.99.2
   Water + Thiamin -> 4-Amino-5-hydroxymethyl-2-methylpyrimidine + 4-Methyl-5-(2-hydroxyethyl)-thiazole + proton  (cytosol)
   Genes: EC2875150_RS19200 or WP_000766900.1 or WP_001237072.1
   MetaNetX MNXR5106

10. hydroxyethylthiazole kinase, EC 2.7.1.50
   4-Methyl-5-(2-hydroxyethyl)-thiazole + ATP -> 4-Methyl-5-(2-phosphoethyl)-thiazole + ADP + proton  (cytosol)
   Genes: EC2875150_RS11375 or WP_024169992.1
   MetaNetX MNXR2946

11. 4-amino-2-methyl-5-phosphomethylpyrimidine synthetase
   5-amino-1-(5-phospho-D-ribosyl)imidazole + Water + Nicotinamide adenine dinucleotide -> 4-Amino-2-methyl-5-phosphomethylpyrimidine + 2 Formate + 3 proton + Nicotinamide adenine dinucleotide - reduced  (cytosol)
   MetaNetX MNXR68362

12. 4-amino-2-methyl-5-phosphomethylpyrimidine synthetase
   5-amino-1-(5-phospho-D-ribosyl)imidazole + S-Adenosyl-L-methionine -> 4-Amino-2-methyl-5-phosphomethylpyrimidine + carbon monoxide + 5-Deoxyadenosine + Formate + 2 proton + L-methionine  (cytosol)
   Genes: 1116036.3.4816_16.peg

13. tRNA uracil 4-sulfurtransferase
   Adenylyl-[ThiS protein] + S-sulfanylcysteine-[IscS protein] + Nicotinamide adenine dinucleotide phosphate - reduced <-> AMP + HS-[IscS protein] + Nicotinamide adenine dinucleotide phosphate + Thiocarboxy-[ThiS protein]  (cytosol)
   Genes: 1116036.3.844_21.peg

14. Thiazole synthase
   1-deoxy-D-xylulose 5-phosphate + Iminoglycine + Thiocarboxy-[ThiS protein] <-> 2-[(2R,5Z)-2-Carboxy-4-methylthiazol-5(2H)-ylidene]ethyl phosphate + 2 Water + proton + [ThiS protein]  (cytosol)
   Genes: 1116036.3.4812.peg

15. thiazole phosphate synthesis
   ATP + L-cysteine + 1-deoxy-D-xylulose 5-phosphate + L-tyrosine -> 4-Hydroxy-benzyl alcohol + 4-Methyl-5-(2-phosphoethyl)-thiazole + L-alanine + AMP + Carbon dioxide + Water + proton + Diphosphate  (cytosol)
   Genes: EC2875150_RS02375 and unknown gene and WP_000144564.1 and unknown gene and EC2875150_RS02365 and EC2875150_RS02370
   MetaNetX MNXR69971

Genes: EC2875150_RS02355, 1116036.3.4816_16.peg, 1116036.3.4812.peg, EC2875150_RS11375, WP_024169992.1, EC2875150_RS11380, 1116036.3.2833_18.peg, 1116036.3.844_21.peg, WP_001405326.1, EC2875150_RS02375, WP_000144564.1, EC2875150_RS02365, EC2875150_RS02370, WP_001404995.1, EC2875150_RS16815, EC2875150_RS19200, WP_000766900.1, WP_001237072.1, EC2875150_RS20380, EC2875150_RS02360, 1116036.3.4815_5.peg

Subsystem: Thiamine metabolism